One subsystem of AGORA2 Clostridium botulinum NCTC 2916, a genome-scale metabolic model of Clostridium botulinum NCTC 2916, version 2.01: 16 reactions and 14 genes.

1. acetyl-CoA C-acyltransferase (butanoyl-CoA) (r), EC 2.3.1.16
   Acetyl-CoA + Butanoyl-CoA <=> 3-Oxohexanoyl-CoA + Coenzyme A  (cytosol)
   Genes: WP_003357329.1 or CBN_RS08575

2. Acetyl Coenzyme A Acp Transacylase, EC 2.3.1.38
   acyl carrier protein + Acetyl-CoA <=> Acetyl-ACP + Coenzyme A  (cytosol)
   Genes: CBN_RS17935 and (CBN_RS15220 or CBN_RS17960)

3. fatty-acid-CoA thioesterase (hexadecanoate), EC 3.1.2.2, 3.1.2.22
   Water + Palmitoyl-CoA (n-C16:0CoA) => Coenzyme A + proton + Hexadecanoate (n-C16:0)  (cytosol)
   Genes: WP_003356955.1

4. fatty-acid-CoA thioesterase (octadecanoate), EC 3.1.2.2
   Water + Stearoyl-CoA (n-C18:0CoA) => Coenzyme A + proton + octadecanoate (n-C18:0)  (cytosol)
   Genes: WP_003356955.1

5. fatty-acid-CoA thioesterase (octadecenoate)
   Water + Octadecenoyl-CoA (n-C18:1CoA) => Coenzyme A + proton + octadecenoate (n-C18:1)  (cytosol)
   Genes: WP_003356955.1

6. (S)-3-Hydroxybutanoyl-CoA:NADP+ oxidoreductase
   3-Hydroxybutanoyl-CoA + Nicotinamide adenine dinucleotide phosphate <=> Acetoacetyl-CoA + 2 proton + Nicotinamide adenine dinucleotide phosphate - reduced  (cytosol)
   Genes: WP_003357424.1 or CBN_RS08570

7. Palmitoyl Coenzyme A Hydrolase, EC 3.1.2.2
   Water + alpha-Linolenoyl-CoA => Coenzyme A + proton + alpha-linolenate  (cytosol)
   Genes: WP_003356955.1

8. Palmitoyl Coenzyme A Hydrolase, EC 3.1.2.2
   Water + timnodonyl coenzyme A => Coenzyme A + proton + timnodonic acid C20:5, n-3  (cytosol)
   Genes: WP_003356955.1

9. Palmitoyl Coenzyme A Hydrolase, EC 3.1.2.2
   cervonyl coenzyme A + Water => Coenzyme A + cervonic acid, C22:6 n-3 + proton  (cytosol)
   Genes: WP_003356955.1

10. Palmitoyl Coenzyme A Hydrolase, EC 3.1.2.2
   Water + linoleic coenzyme A => Coenzyme A + proton + linoleate  (cytosol)
   Genes: WP_003356955.1

11. Palmitoyl Coenzyme A Hydrolase, EC 3.1.2.2
   Water + gamma-linolenoyl-CoA(4-) => Coenzyme A + proton + gamma-linolenate  (cytosol)
   Genes: WP_003356955.1

12. Palmitoyl Coenzyme A Hydrolase, EC 3.1.2.2
   dihomo-gamma-linolenyl coenzyme A + Water => Coenzyme A + dihomo-gamma-linolenic acid (n-6) + proton  (cytosol)
   Genes: WP_003356955.1

13. Palmitoyl Coenzyme A Hydrolase, EC 3.1.2.2
   arachidonoyl-CoA(4-) + Water => arachidonate + Coenzyme A + proton  (cytosol)
   Genes: WP_003356955.1

14. Malonyl Coenzyme A-Acp Transacylase, EC 2.3.1.85
   acyl carrier protein + Malonyl-CoA <=> Coenzyme A + Malonyl-[acyl-carrier protein]  (cytosol)
   Genes: WP_003359329.1 or CBN_RS17945

15. Palmitoyl-CoA:retinol O-acyltransferase
   O2 + Palmitoyl-CoA (n-C16:0CoA) + All-trans-Retinol => Retinyl Palmitate + Coenzyme A + Water  (cytosol)
   Genes: CBN_RS15875 or WP_003393217.1

16. (5-Glutamyl)-Peptide:Amino-Acid 5-Glutamyltransferase Arachidonic Acid Metabolism, EC 3.4.19.14
   Water + leukotriene C4(2-) <=> L-glutamate + Leukotriene D4  (cytosol)
   Genes: WP_003357251.1 or WP_003356124.1

Subsystem: Fatty acid oxidation